One subsystem of 671267.0 (lanl/friendlyNets), a genome-scale metabolic model of Phocaeicola sartorii: 4 reactions and 3 genes.
The model file names no subsystems; reactions are grouped by the subsystem or pathway that their identifiers have in BiGG, VMH, KEGG or MetaCyc, so a group may be only a fragment of its pathway.

1. 1,4-dihydroxy-2-naphthoate octaprenyltransferase, EC 2.5.1.74
   1-4-Dihydroxy-2-naphthoate + Farnesylfarnesylgeraniol => 2-Demethylmenaquinol 8 + CO2 + PPi  (cytosol)
   Genes: EOS08794.1

2. S-adenosylmethione:2-demthylmenaquinole methyltransferase (menaquinone 8), EC 2.1.1.163
   S-Adenosyl-L-methionine + 2-Demethylmenaquinol 8 <=> S-Adenosyl-homocysteine + H+ + Menaquinol 8  (cytosol)
   Genes: EOS13564.1

3. GTP 7,8-8,9-dihydrolase, EC 3.5.4.16
   H2O + GTP => Formate + H+ + 7,8-Dihydroneopterin 3'-triphosphate  (cytosol)
   Genes: EOS15053.1

4. 5-demethylubiquinone-8 methyltransferase, EC 2.1.1.64
   S-Adenosyl-L-methionine + 2-Octaprenyl-3-methyl-5-hydroxy-6-methoxy-1,4-benzoquinone => S-Adenosyl-homocysteine + H+ + Ubiquinol-8  (cytosol)

Subsystem: superpathway of chorismate metabolism